MEint3119Balanced (celawson87/reverseEcology): Pterin metabolism|Methanopterin biosynthesis2|tRNA modification Archaea Henri|Folate Biosynthesis|Queuosine-Archaeosine Biosynthesis|Folate Biosynthesis (Phoenix Copy)|Zinc regulated enzymes|Pterin metabolism 3
Organism: an organism or community that the file does not name
5 reactions and 1 gene.

1. GTP 7,8-8,9-dihydrolase (rxn00302), EC 3.5.4.16
   H2O + GTP → Formamidopyrimidine nucleoside triphosphate  (cytoplasm)
   Genes: kb|g.236114.CDS.68

2. Formamidopyrimidine nucleoside triphosphate 7,8-8,9-dihydrolase (rxn03419), EC 3.5.4.16
   H2O + Formamidopyrimidine nucleoside triphosphate ⇌ H+ + 2,5-Diaminopyrimidine nucleoside triphosphate + Formate  (cytoplasm)
   Genes: kb|g.236114.CDS.68

3. GTP 7,8-8,9-dihydrolase (rxn03421), EC 3.5.4.16, 6.-.-.-
   2,5-Diaminopyrimidine nucleoside triphosphate ⇌ 2,5-Diamino-6-(5'-triphosphoryl-3',4'-trihydroxy-2'-oxopentyl)- amino-4-oxopyrimidine  (cytoplasm)
   Genes: kb|g.236114.CDS.68

4. GTP 7,8-8,9-dihydrolase (rxn00299), EC 3.5.4.16
   H2O + GTP → H+ + Formate + 7,8-Dihydroneopterin 3'-triphosphate  (cytoplasm)
   Genes: kb|g.236114.CDS.68

5. 2-Amino-4-hydroxy-6-(erythro-1,2,3-trihydroxypropyl) (rxn03174), EC 3.5.4.16
   H2O + 7,8-Dihydroneopterin 3'-triphosphate → 2,5-Diamino-6-(5'-triphosphoryl-3',4'-trihydroxy-2'-oxopentyl)- amino-4-oxopyrimidine  (cytoplasm)
   Genes: kb|g.236114.CDS.68